A KEGG organism pathway
Organism: Lactococcus lactis subsp. cremoris NZ9000 (Prokaryotes > Bacteria > Bacilli > Lactococcus)
Derived from the reference map by orthology, which does not show that the pathway is active here.

## Reactions
- Sedoheptulose 7-phosphate <=> D-glycero-beta-D-manno-Heptose 7-phosphate (R05645, EC 5.3.1.28). Catalysed by D-sedoheptulose 7-phosphate isomerase: LLNZ_12130.
- D-glycero-beta-D-manno-Heptose 1,7-bisphosphate => D-glycero-beta-D-manno-Heptose 1-phosphate. D-glycero-beta-D-manno-Heptose 1,7-bisphosphate + H2O <=> D-glycero-beta-D-manno-Heptose 1-phosphate + Orthophosphate (R05647, EC 3.1.3.82). Catalysed by D-glycero-D-manno-heptose 1,7-bisphosphate phosphatase: LLNZ_12125.
- Sedoheptulose 7-phosphate <=> D-glycero-alpha-D-manno-Heptose 7-phosphate (R09769, EC 5.3.1.28). Catalysed by D-sedoheptulose 7-phosphate isomerase: LLNZ_12130.
- D-glycero-alpha-D-manno-Heptose 7-phosphate => D-glycero-alpha-D-manno-Heptose 1,7-bisphosphate. D-glycero-alpha-D-manno-Heptose 7-phosphate + ATP <=> D-glycero-alpha-D-manno-Heptose 1,7-bisphosphate + ADP (R09770, EC 2.7.1.168). Catalysed by D-glycero-alpha-D-manno-heptose-7-phosphate kinase: LLNZ_12135.
- D-glycero-alpha-D-manno-Heptose 1,7-bisphosphate => D-glycero-alpha-D-manno-Heptose 1-phosphate. D-glycero-alpha-D-manno-Heptose 1,7-bisphosphate + H2O <=> D-glycero-alpha-D-manno-Heptose 1-phosphate + Orthophosphate (R09771, EC 3.1.3.83). Catalysed by D-glycero-D-manno-heptose 1,7-bisphosphate phosphatase: LLNZ_12125.

The pathway described above: Lipopolysaccharide biosynthesis - Lactococcus lactis subsp. cremoris NZ9000
KEGG pathway lln00540
Class: Metabolism > Glycan biosynthesis and metabolism
